AGORA2 Yersinia enterocolitica subsp palearctica YE 149: Primary amine metabolism
Organism: Yersinia enterocolitica subsp palearctica YE 149
3 reactions and 2 genes.

reaction | equation | compartment | EC | gene rule | PMID
MOGMAH: N-Methyl-2-oxoglutaramate methylamidohydrolase | H2O + N-Methyl-2-oxoglutaramate <=> 2-Oxoglutarate + methylammonium | cytosol | - | WP_005165001.1 | -
FTMAORi: NADH:trimethylamine-N-oxide oxidoreductase, irreversible | FAD + H2O + trimethylamine => FADH2 + H+ + Trimethylamine N-oxide | cytosol | - | YE149_RS18940 | -
NTMAORi: NADH:trimethylamine-N-oxide oxidorductase, irreversible | 2 H+ + NADH + Trimethylamine N-oxide => H2O + NAD+ + trimethylamine | cytosol | - | YE149_RS18940 | -